Oscillatoria-nigro-viridis (paromita98/RECONSTRUCTION-OF-GENOME-SCALE-METABOLIC-MODEL): drosopterin and aurodrosopterin biosynthesis
Organism: an organism or community that the file does not name
6 reactions and 2 genes.

reaction | equation | compartment | EC | gene rule | PMID
rxn00299_c0: GTP 7,8-8,9-dihydrolase | H2O + GTP → 2 H+ + Formate + 7,8-Dihydroneopterin 3'-triphosphate | cytosol | 3.5.4.16 | NC_019729_1_1100186_1100713 or NC_019729_1_6307848_6308387 | -
rxn03419_c0: formamidopyrimidine nucleoside triphosphate amidohydrolase | H2O + Formamidopyrimidine nucleoside triphosphate ⇌ H+ + Formate + 2,5-Diaminopyrimidine nucleoside triphosphate | cytosol | 3.5.4.16 | NC_019729_1_1100186_1100713 or NC_019729_1_6307848_6308387 | -
rxn03421_c0: 2,5-Diaminopyrimidine nucleoside triphosphate mutase | 2,5-Diaminopyrimidine nucleoside triphosphate ⇌ 2,5-Diamino-6-(5'-triphosphoryl-3',4'-trihydroxy-2'-oxopentyl)- amino-4-oxopyrimidine | cytosol | 3.5.4.16 | NC_019729_1_1100186_1100713 or NC_019729_1_6307848_6308387 | -
rxn03174_c0: 2-Amino-4-hydroxy-6-(erythro-1,2,3-trihydroxypropyl) dihydropteridine triphosphate hydrolase | 2,5-Diamino-6-(5'-triphosphoryl-3',4'-trihydroxy-2'-oxopentyl)- amino-4-oxopyrimidine → H2O + 7,8-Dihydroneopterin 3'-triphosphate | cytosol | 3.5.4.16 | NC_019729_1_1100186_1100713 or NC_019729_1_6307848_6308387 | -
rxn02986_c0: 2-amino-4-hydroxy-6-(erythro-1,2,3-trihydroxypropyl) dihydropteridine triphosphate lyase | 7,8-Dihydroneopterin 3'-triphosphate ⇌ Triphosphate + 6-Pyruvoyltetrahydropterin | cytosol | 4.2.3.12, 4.6.1.10 | - | -
rxn00302_c0: GTP 8,9-hydrolase | H2O + GTP → H+ + Formamidopyrimidine nucleoside triphosphate | cytosol | 3.5.4.16 | NC_019729_1_1100186_1100713 or NC_019729_1_6307848_6308387 | -